Pathway: Metabolic pathways - Acinetobacter proteolyticus (part 3 of 5)
KEGG pathway aprl01100
Organism: Acinetobacter proteolyticus (Prokaryotes > Bacteria > other Gammaproteobacteria > Acinetobacter)
Projected from a reference pathway through KEGG orthologs, so not all of it need apply to this organism.
Only part of this genome's gene assignments is listed here.

Pyridoxal phosphate biosynthesis, erythrose-4P => pyridoxal-P (module M00124, partly present):
(3) 2-Oxo-3-hydroxy-4-phosphobutanoate <=> O-Phospho-4-hydroxy-L-threonine. Reaction R05085.
(4) O-Phospho-4-hydroxy-L-threonine <=> 2-Amino-3-oxo-4-phosphonooxybutyrate. O-Phospho-4-hydroxy-L-threonine + NAD+ <=> 2-Amino-3-oxo-4-phosphonooxybutyrate + NADH + H+ (R05681, EC 1.1.1.262). Catalysed by 4-hydroxythreonine-4-phosphate dehydrogenase: pdxA (PY247_02370).
(5) 2-Amino-3-oxo-4-phosphonooxybutyrate <=> 3-Amino-2-oxopropyl phosphate. 2-Amino-3-oxo-4-phosphonooxybutyrate <=> 3-Amino-2-oxopropyl phosphate + CO2 (R07406, EC 1.1.1.262). Catalysed by 4-hydroxythreonine-4-phosphate dehydrogenase: pdxA.
(6) 3-Amino-2-oxopropyl phosphate <=> Pyridoxine phosphate. 3-Amino-2-oxopropyl phosphate + 1-Deoxy-D-xylulose 5-phosphate <=> Pyridoxine phosphate + Orthophosphate + 2 H2O (R05838, EC 2.6.99.2). Catalysed by pyridoxine 5-phosphate synthase: pdxJ (PY247_13360).
(7) Pyridoxine phosphate <=> Pyridoxal phosphate. Pyridoxine phosphate + Oxygen <=> Hydrogen peroxide + Pyridoxal phosphate (R00278, EC 1.4.3.5). Catalysed by pyridoxamine 5'-phosphate oxidase: PY247_04085, pdxH (PY247_06470).

Siroheme biosynthesis, glutamyl-tRNA => siroheme (module M00846, partly present):
(1) L-Glutamyl-tRNA(Glu) <=> (S)-4-Amino-5-oxopentanoate. Reaction R04109 (hemA), as in step 2 of module M00121.
(2) (S)-4-Amino-5-oxopentanoate <=> 5-Aminolevulinate. Reaction R02272.
(3) 5-Aminolevulinate <=> Porphobilinogen. Reaction R00036 (hemB), as in step 4 of module M00121.
(4) Porphobilinogen <=> Hydroxymethylbilane. Reaction R00084.
(5) Hydroxymethylbilane <=> Uroporphyrinogen III. Reaction R03165.
(6) Uroporphyrinogen III <=> Precorrin 2. 2 S-Adenosyl-L-methionine + Uroporphyrinogen III <=> 2 S-Adenosyl-L-homocysteine + Precorrin 2 (R03194, EC 2.1.1.107). Catalysed by uroporphyrin-III C-methyltransferase / precorrin-2 dehydrogenase / sirohydrochlorin ferrochelatase: cysG (PY247_01000).
(7) Precorrin 2 <=> Sirohydrochlorin. Precorrin 2 + NAD+ <=> Sirohydrochlorin + NADH + H+ (R03947, EC 1.3.1.76). Catalysed by uroporphyrin-III C-methyltransferase / precorrin-2 dehydrogenase / sirohydrochlorin ferrochelatase: cysG.
(8) Sirohydrochlorin <=> Siroheme. Siroheme + 2 H+ <=> Fe2+ + Sirohydrochlorin (R02864, EC 4.99.1.4). Catalysed by uroporphyrin-III C-methyltransferase / precorrin-2 dehydrogenase / sirohydrochlorin ferrochelatase: cysG.

Pyrimidine deoxyribonucleotide biosynthesis, UDP => dTTP (module M00938, partly present):
(1) UDP <=> dUDP. Reaction R02018 (PY247_09650), as in step 7 of module M00053.
(2) dUDP <=> dUTP. Reaction R02331 (ndk), as in step 8 of module M00053.
(3) dUTP <=> dUMP. Reaction R02100.
(4) dUMP <=> dTMP. dUMP + 5,10-Methylenetetrahydrofolate <=> Dihydrofolate + dTMP (R02101, EC 2.1.1.45). Catalysed by thymidylate synthase: thyA (PY247_02640).
(5) dTMP <=> dTDP. ATP + dTMP <=> ADP + dTDP (R02094, EC 2.7.4.9). Catalysed by dTMP kinase: tmk (PY247_13300).
(6) dTDP <=> dTTP. ATP + dTDP <=> ADP + dTTP (R02093, EC 2.7.4.6). Catalysed by nucleoside-diphosphate kinase: ndk.

Thiamine biosynthesis, prokaryotes, AIR (+ DXP/glycine) => TMP/TPP (module M00895, partly present):
(1) Sulfur-carrier protein <=> Adenylyl-[sulfur-carrier protein]. Reaction R07459.
(2) Adenylyl-[sulfur-carrier protein] <=> Thiocarboxy-[sulfur-carrier protein]. Reaction R07461.
(3) New starting compound: Glycine <=> Iminoglycine. Glycine + Oxygen <=> Iminoglycine + Hydrogen peroxide (R07463, EC 1.4.3.19). Catalysed by glycine oxidase: thiO (PY247_11065).
(4) 1-Deoxy-D-xylulose 5-phosphate + Iminoglycine + Thiocarboxy-[sulfur-carrier protein] <=> 2-[(2R,5Z)-2-Carboxy-4-methylthiazol-5(2H)-ylidene]ethyl phosphate. 1-Deoxy-D-xylulose 5-phosphate + Iminoglycine + Thiocarboxy-[sulfur-carrier protein] <=> 2-[(2R,5Z)-2-Carboxy-4-methylthiazol-5(2H)-ylidene]ethyl phosphate + Sulfur-carrier protein + 2 H2O (R10247, EC 2.8.1.10). Catalysed by thiazole synthase: PY247_15305.
(5) 2-[(2R,5Z)-2-Carboxy-4-methylthiazol-5(2H)-ylidene]ethyl phosphate <=> 2-(2-Carboxy-4-methylthiazol-5-yl)ethyl phosphate. Reaction R09977.
(6) New starting compound: Aminoimidazole ribotide <=> 4-Amino-2-methyl-5-(phosphooxymethyl)pyrimidine. Aminoimidazole ribotide + S-Adenosyl-L-methionine <=> 4-Amino-2-methyl-5-(phosphooxymethyl)pyrimidine + 5'-Deoxyadenosine + L-Methionine + Formate + CO (R03472, EC 4.1.99.17). Catalysed by phosphomethylpyrimidine synthase: thiC (PY247_03770).
(7) 4-Amino-2-methyl-5-(phosphooxymethyl)pyrimidine <=> 4-Amino-5-hydroxymethyl-2-methylpyrimidine diphosphate. Reaction R04509 (PY247_10255), as in step 3 of module M00899.
(8) 4-Amino-5-hydroxymethyl-2-methylpyrimidine diphosphate + 2-(2-Carboxy-4-methylthiazol-5-yl)ethyl phosphate <=> Thiamin monophosphate. 4-Amino-5-hydroxymethyl-2-methylpyrimidine diphosphate + 2-(2-Carboxy-4-methylthiazol-5-yl)ethyl phosphate <=> Thiamin monophosphate + Diphosphate + CO2 (R10712, EC 2.5.1.3). Catalysed by thiamine-phosphate pyrophosphorylase: thiE.
(9) Thiamin monophosphate <=> Thiamin diphosphate. Reaction R00617.

Tyrosine degradation, tyrosine => homogentisate (module M00044, partly present):
(1) L-Tyrosine <=> 3-(4-Hydroxyphenyl)pyruvate. L-Tyrosine + 2-Oxoglutarate <=> 3-(4-Hydroxyphenyl)pyruvate + L-Glutamate (R00734, EC 2.6.1.57, 2.6.1.9). Catalysed by histidinol-phosphate aminotransferase: hisC; aromatic-amino-acid transaminase: PY247_05115.
(2) 3-(4-Hydroxyphenyl)pyruvate <=> Homogentisate. 3-(4-Hydroxyphenyl)pyruvate + Oxygen <=> Homogentisate + CO2 (R02521, EC 1.13.11.27). Catalysed by 4-hydroxyphenylpyruvate dioxygenase: hppD (PY247_17930).
(3) Homogentisate <=> 4-Maleylacetoacetate. Reaction R02519.
(4) 4-Maleylacetoacetate <=> 4-Fumarylacetoacetate (R03181, EC 5.2.1.2). Catalysed by maleylacetoacetate isomerase: maiA (PY247_17915).
(5) 4-Fumarylacetoacetate <=> Acetoacetate + Fumarate. Acetoacetate + Fumarate <=> 4-Fumarylacetoacetate + H2O (R01364, EC 3.7.1.2). Catalysed by fumarylacetoacetase: fahA (PY247_17910).

NAD biosynthesis, aspartate => quinolinate => NAD (module M00115, partly present):
(1) L-Aspartate <=> Iminoaspartate. L-Aspartate + Oxygen <=> Iminoaspartate + Hydrogen peroxide (R00481, EC 1.4.3.16). Catalysed by L-aspartate oxidase: nadB (PY247_13305).
(2) Iminoaspartate <=> Quinolinate. Quinolinate + 2 H2O + Orthophosphate <=> Iminoaspartate + Glycerone phosphate (R04292, EC 2.5.1.72). Catalysed by quinolinate synthase: nadA (PY247_09505).
(3) Quinolinate <=> Nicotinate D-ribonucleotide. Nicotinate D-ribonucleotide + Diphosphate + CO2 <=> Quinolinate + 5-Phospho-alpha-D-ribose 1-diphosphate (R03348, EC 2.4.2.19). Catalysed by nicotinate-nucleotide pyrophosphorylase (carboxylating): nadC (PY247_05280).
(4) Nicotinate D-ribonucleotide <=> Deamino-NAD+. Reaction R03005.
(5) Deamino-NAD+ <=> NAD+. ATP + Deamino-NAD+ + L-Glutamine + H2O <=> AMP + Diphosphate + NAD+ + L-Glutamate (R00257, EC 6.3.5.1). Catalysed by NAD+ synthase (glutamine-hydrolysing): PY247_10810.

Purine degradation, xanthine => urea (module M00546, partly present):
(1) Xanthine <=> Urate. Reaction R02103 or R02107.
(2) Urate <=> 5-Hydroxyisourate. Urate + NADH + H+ + Oxygen <=> 5-Hydroxyisourate + NAD+ + H2O (R09514, EC 1.14.13.113). Catalysed by FAD-dependent urate hydroxylase: hpxO (PY247_14070).
(3) 5-Hydroxyisourate <=> 5-Hydroxy-2-oxo-4-ureido-2,5-dihydro-1H-imidazole-5-carboxylate. 5-Hydroxyisourate + H2O <=> 5-Hydroxy-2-oxo-4-ureido-2,5-dihydro-1H-imidazole-5-carboxylate (R06601, EC 3.5.2.17). Catalysed by 5-hydroxyisourate hydrolase: uraH (PY247_00205), uraH (PY247_14050).
(4) 5-Hydroxy-2-oxo-4-ureido-2,5-dihydro-1H-imidazole-5-carboxylate <=> (S)-Allantoin. 5-Hydroxy-2-oxo-4-ureido-2,5-dihydro-1H-imidazole-5-carboxylate <=> (S)-Allantoin + CO2 (R06604, EC 4.1.1.97). Catalysed by 2-oxo-4-hydroxy-4-carboxy-5-ureidoimidazoline decarboxylase: uraD (PY247_14045).
(5) (S)-Allantoin <=> Allantoate. Reaction R02425.
(6) Allantoate <=> Urea. Allantoate + H2O <=> (S)-Ureidoglycolate + Urea (R02422, EC 3.5.3.4). Catalysed by allantoicase: alc (PY247_14080).

Arginine succinyltransferase pathway, arginine => glutamate (module M00879, partly present):
(1) L-Arginine <=> N2-Succinyl-L-arginine. Succinyl-CoA + L-Arginine <=> CoA + N2-Succinyl-L-arginine (R00832, EC 2.3.1.109). Catalysed by arginine N-succinyltransferase: astA (PY247_20445).
(2) N2-Succinyl-L-arginine <=> N2-Succinyl-L-ornithine. N2-Succinyl-L-arginine + 2 H2O <=> N2-Succinyl-L-ornithine + CO2 + 2 Ammonia (R04189, EC 3.5.3.23). Catalysed by succinylarginine dihydrolase: astB (PY247_12235).
(3) N2-Succinyl-L-ornithine <=> N-Succinyl-L-glutamate 5-semialdehyde. N2-Succinyl-L-ornithine + 2-Oxoglutarate <=> N-Succinyl-L-glutamate 5-semialdehyde + L-Glutamate (R04217, EC 2.6.1.81). Catalysed by succinylornithine aminotransferase: PY247_12220.
(4) N-Succinyl-L-glutamate 5-semialdehyde <=> N-Succinyl-L-glutamate. N-Succinyl-L-glutamate 5-semialdehyde + NAD+ + H2O <=> N-Succinyl-L-glutamate + NADH + H+ (R05049, EC 1.2.1.71). Catalysed by succinylglutamic semialdehyde dehydrogenase: astD (PY247_12230).
(5) N-Succinyl-L-glutamate <=> L-Glutamate. Reaction R00411.

Ornithine-ammonia cycle (module M00978, partly present):
(1) Ammonia <=> L-Glutamine. ATP + L-Glutamate + Ammonia <=> ADP + Orthophosphate + L-Glutamine (R00253, EC 6.3.1.2). Catalysed by glutamine synthetase: glnA (PY247_21170).
(2) L-Glutamine <=> Carbamoyl phosphate. Reaction R00575 (carB, carA), as in step 1 of module M00051.
(3) Carbamoyl phosphate <=> L-Citrulline. Carbamoyl phosphate + L-Ornithine <=> Orthophosphate + L-Citrulline (R01398, EC 2.1.3.3). Catalysed by ornithine carbamoyltransferase: argF (PY247_17485).
(4) L-Citrulline <=> N-(L-Arginino)succinate. ATP + L-Citrulline + L-Aspartate <=> AMP + Diphosphate + N-(L-Arginino)succinate (R01954, EC 6.3.4.5). Catalysed by argininosuccinate synthase: argG (PY247_20170).
(5) N-(L-Arginino)succinate <=> L-Arginine. Reaction R01086.
(6) L-Arginine <=> CO2 + Ammonia. Reaction R13308.

GABA (gamma-Aminobutyrate) shunt (module M00027, partly present):
(1) L-Glutamate <=> 4-Aminobutanoate. Reaction R00261.
(2) 4-Aminobutanoate <=> Succinate semialdehyde. 4-Aminobutanoate + 2-Oxoglutarate <=> Succinate semialdehyde + L-Glutamate (R01648, EC 2.6.1.19). Catalysed by 4-aminobutyrate aminotransferase: PY247_19580.
(3) Succinate semialdehyde <=> Succinate. Succinate semialdehyde + NAD+ + H2O <=> Succinate + NADH + H+ (R00713, EC 1.2.1.16). Catalysed by succinate-semialdehyde dehydrogenase / glutarate-semialdehyde dehydrogenase: PY247_02805, PY247_19575. Alternatively: Succinate semialdehyde + NADP+ + H2O <=> Succinate + NADPH + H+ (R00714, EC 1.2.1.16, 1.2.1.79). Catalysed by succinate-semialdehyde dehydrogenase / glutarate-semialdehyde dehydrogenase: PY247_02805, PY247_19575.

Methionine degradation (module M00035, partly present):
(1) L-Methionine <=> S-Adenosyl-L-methionine. Orthophosphate + Diphosphate + S-Adenosyl-L-methionine <=> ATP + L-Methionine + H2O (R00177, EC 2.5.1.6). Catalysed by S-adenosylmethionine synthetase: metK (PY247_18635).
(2) S-Adenosyl-L-methionine <=> S-Adenosyl-L-homocysteine. S-Adenosyl-L-methionine + DNA cytosine <=> S-Adenosyl-L-homocysteine + 5-Methylcytosine in DNA (R04858, EC 2.1.1.37). Catalysed by DNA (cytosine-5)-methyltransferase 1: PY247_11180, PY247_21740.
(3) S-Adenosyl-L-homocysteine <=> L-Homocysteine. S-Adenosyl-L-homocysteine + H2O <=> Adenosine + L-Homocysteine (R00192, EC 3.13.2.1). Catalysed by adenosylhomocysteinase: ahcY (PY247_13405).
(4) L-Serine + L-Homocysteine <=> L-Cystathionine. Reaction R01290.

Adenine ribonucleotide biosynthesis, IMP => ADP,ATP (module M00049, partly present):
(1) IMP <=> N6-(1,2-Dicarboxyethyl)-AMP. GTP + IMP + L-Aspartate <=> GDP + Orthophosphate + N6-(1,2-Dicarboxyethyl)-AMP (R01135, EC 6.3.4.4). Catalysed by adenylosuccinate synthase: PY247_13585.
(2) N6-(1,2-Dicarboxyethyl)-AMP <=> AMP. N6-(1,2-Dicarboxyethyl)-AMP <=> Fumarate + AMP (R01083, EC 4.3.2.2). Catalysed by adenylosuccinate lyase: purB.
(3) AMP => ADP. Reaction R00127 or R00333.
(4) ADP <=> ATP. ATP + NDP <=> ADP + Nucleoside triphosphate (R00331, EC 2.7.4.6). Catalysed by nucleoside-diphosphate kinase: ndk.

Pyrimidine ribonucleotide biosynthesis, UMP => UDP/UTP,CDP/CTP (module M00052, partly present):
(1) UMP <=> UDP. ATP + UMP <=> ADP + UDP (R00158, EC 2.7.4.22). Catalysed by uridylate kinase: pyrH (PY247_17460).
(2) UDP <=> UTP. ATP + UDP <=> ADP + UTP (R00156, EC 2.7.4.6). Catalysed by nucleoside-diphosphate kinase: ndk.
(3) UTP <=> CTP. Reaction R00571 or R00573.
(4) CTP <=> CDP. ATP + CDP <=> ADP + CTP (R00570, EC 2.7.4.6). Catalysed by nucleoside-diphosphate kinase: ndk.

C1-unit interconversion, prokaryotes (module M00140, partly present):
(1) Tetrahydrofolate <=> 5,10-Methylenetetrahydrofolate. 5,10-Methylenetetrahydrofolate + Glycine + H2O <=> Tetrahydrofolate + L-Serine (R00945, EC 2.1.2.1). Catalysed by glycine hydroxymethyltransferase: PY247_14740.
(2) 5,10-Methylenetetrahydrofolate <=> 5,10-Methenyltetrahydrofolate. 5,10-Methylenetetrahydrofolate + NADP+ <=> 5,10-Methenyltetrahydrofolate + NADPH (R01220, EC 1.5.1.5). Catalysed by methylenetetrahydrofolate dehydrogenase (NADP+) / methenyltetrahydrofolate cyclohydrolase: folD (PY247_00480).
(3) 5,10-Methenyltetrahydrofolate <=> 10-Formyltetrahydrofolate. 5,10-Methenyltetrahydrofolate + H2O <=> 10-Formyltetrahydrofolate + H+ (R01655, EC 3.5.4.9). Catalysed by methylenetetrahydrofolate dehydrogenase (NADP+) / methenyltetrahydrofolate cyclohydrolase: folD.
(4) 10-Formyltetrahydrofolate <=> Tetrahydrofolate. Reaction R00943.

Biotin biosynthesis, pimeloyl-ACP/CoA => biotin (module M00123, partly present):
(1) Pimeloyl-[acyl-carrier protein] <=> 8-Amino-7-oxononanoate. Reaction R10124.
(2) New starting compound: Pimeloyl-CoA <=> 8-Amino-7-oxononanoate. Reaction R03210.
(3) 8-Amino-7-oxononanoate <=> 7,8-Diaminononanoate. S-Adenosyl-L-methionine + 8-Amino-7-oxononanoate <=> S-Adenosyl-4-methylthio-2-oxobutanoate + 7,8-Diaminononanoate (R03231, EC 2.6.1.62). Catalysed by adenosylmethionine---8-amino-7-oxononanoate aminotransferase: bioA (PY247_10110).
(4) 7,8-Diaminononanoate <=> Dethiobiotin. ATP + 7,8-Diaminononanoate + CO2 <=> ADP + Orthophosphate + Dethiobiotin (R03182, EC 6.3.3.3). Catalysed by dethiobiotin synthetase: bioD (PY247_10125).
(5) Dethiobiotin <=> Biotin. Dethiobiotin + Sulfur donor + 2 S-Adenosyl-L-methionine + 2 e- + 2 H+ <=> Biotin + 2 L-Methionine + 2 5'-Deoxyadenosine (R01078, EC 2.8.1.6). Catalysed by biotin synthase: bioB (PY247_19635).

Isoleucine biosynthesis, pyruvate => 2-oxobutanoate (module M00535, partly present):
(1) Pyruvate <=> (R)-2-Methylmalate. Reaction R07399.
(2) (R)-2-Methylmalate <=> 2-Methylmaleate. (R)-2-Methylmalate <=> 2-Methylmaleate + H2O (R03896, EC 4.2.1.35). Catalysed by 3-isopropylmalate/(R)-2-methylmalate dehydratase large subunit: leuC; 3-isopropylmalate/(R)-2-methylmalate dehydratase small subunit: leuD.
(3) 2-Methylmaleate <=> D-erythro-3-Methylmalate. 2-Methylmaleate + H2O <=> D-erythro-3-Methylmalate (R03898, EC 4.2.1.35). Catalysed by 3-isopropylmalate/(R)-2-methylmalate dehydratase large subunit: leuC; 3-isopropylmalate/(R)-2-methylmalate dehydratase small subunit: leuD.
(4) D-erythro-3-Methylmalate <=> 2-Oxobutanoate. 2-Oxobutanoate + CO2 + NADH + H+ <=> D-erythro-3-Methylmalate + NAD+ (R00994, EC 1.1.1.85). Catalysed by 3-isopropylmalate dehydrogenase: leuB.

dTDP-L-Rha biosynthesis, Glc-1P => dTDP-L-Rha (module M00793, partly present):
(1) D-Glucose 1-phosphate <=> dTDP-glucose. dTTP + D-Glucose 1-phosphate <=> Diphosphate + dTDP-glucose (R02328, EC 2.7.7.24). Catalysed by glucose-1-phosphate thymidylyltransferase: rfbA (PY247_05220).
(2) dTDP-glucose <=> dTDP-4-oxo-6-deoxy-D-glucose. dTDP-glucose <=> dTDP-4-oxo-6-deoxy-D-glucose + H2O (R06513, EC 4.2.1.46). Catalysed by dTDP-glucose 4,6-dehydratase: rfbB (PY247_05230).
(3) dTDP-4-oxo-6-deoxy-D-glucose <=> dTDP-4-dehydro-beta-L-rhamnose (R06514, EC 5.1.3.13). Catalysed by dTDP-4-dehydrorhamnose 3,5-epimerase: rfbC (PY247_05215).
(4) dTDP-4-dehydro-beta-L-rhamnose <=> dTDP-L-rhamnose. Reaction R02777.

Guanine ribonucleotide degradation, GMP => Urate (module M00959, partly present):
(1) GMP <=> Guanosine. GMP + H2O <=> Guanosine + Orthophosphate (R01227, EC 3.1.3.5). Catalysed by 5'/3'-nucleotidase: surE (PY247_20345).
(2) Guanosine <=> Guanine. Guanosine + Orthophosphate <=> Guanine + alpha-D-Ribose 1-phosphate (R02147, EC 2.4.2.1). Catalysed by purine/pyrimidine-nucleoside phosphorylase: PY247_03445.
(3) Guanine <=> Xanthine. Guanine + H2O <=> Xanthine + Ammonia (R01676, EC 3.5.4.3). Catalysed by guanine deaminase: guaD (PY247_05595), PY247_19400.
(4) Xanthine <=> Urate. Reaction R02103 or R02107.

Serine biosynthesis, glycerate-3P => serine (module M00020, partly present):
(1) 3-Phospho-D-glycerate <=> 3-Phosphonooxypyruvate. 3-Phospho-D-glycerate + NAD+ <=> 3-Phosphonooxypyruvate + NADH + H+ (R01513, EC 1.1.1.95). Catalysed by D-3-phosphoglycerate dehydrogenase / 2-oxoglutarate reductase: serA (PY247_07425).
(2) 3-Phosphonooxypyruvate <=> O-Phospho-L-serine. Reaction R04173.
(3) O-Phospho-L-serine <=> L-Serine. O-Phospho-L-serine + H2O <=> L-Serine + Orthophosphate (R00582, EC 3.1.3.3). Catalysed by phosphoserine phosphatase: serB (PY247_06035); phosphoserine / homoserine phosphotransferase: thrH.

C10-C20 isoprenoid biosynthesis, bacteria (module M00364, partly present):
(1) Dimethylallyl diphosphate + Isopentenyl diphosphate <=> Geranyl diphosphate. Dimethylallyl diphosphate + Isopentenyl diphosphate <=> Diphosphate + Geranyl diphosphate (R01658, EC 2.5.1.1). Catalysed by farnesyl diphosphate synthase: PY247_01235.
(2) Geranyl diphosphate + Isopentenyl diphosphate <=> trans,trans-Farnesyl diphosphate. Geranyl diphosphate + Isopentenyl diphosphate <=> Diphosphate + trans,trans-Farnesyl diphosphate (R02003, EC 2.5.1.10). Catalysed by farnesyl diphosphate synthase: PY247_01235.
(3) trans,trans-Farnesyl diphosphate + Isopentenyl diphosphate <=> Geranylgeranyl diphosphate. Reaction R02061.

GABA biosynthesis, prokaryotes, putrescine => GABA (module M00136, partly present):
(1) Putrescine <=> gamma-L-Glutamylputrescine. ATP + L-Glutamate + Putrescine <=> ADP + Orthophosphate + gamma-L-Glutamylputrescine (R07414, EC 6.3.1.11). Catalysed by gamma-glutamylputrescine synthase: PY247_01255.
(2) gamma-L-Glutamylputrescine <=> gamma-Glutamyl-gamma-aminobutyraldehyde. gamma-L-Glutamylputrescine + H2O + Oxygen <=> gamma-Glutamyl-gamma-aminobutyraldehyde + Ammonia + Hydrogen peroxide (R07415, EC 1.4.3.-). Catalysed by gamma-glutamylputrescine oxidase: PY247_18665.
(3) gamma-Glutamyl-gamma-aminobutyraldehyde <=> 4-(L-gamma-Glutamylamino)butanoate. Reaction R07417 or R07418.
(4) 4-(L-gamma-Glutamylamino)butanoate <=> 4-Aminobutanoate. Reaction R07419.

Proline biosynthesis, glutamate => proline (module M00015, partly present):
(1) L-Glutamate <=> L-Glutamyl 5-phosphate. ATP + L-Glutamate <=> ADP + L-Glutamyl 5-phosphate (R00239, EC 2.7.2.11). Catalysed by glutamate 5-kinase: proB (PY247_21045).
(2) L-Glutamyl 5-phosphate <=> L-Glutamate 5-semialdehyde. L-Glutamate 5-semialdehyde + Orthophosphate + NADP+ <=> L-Glutamyl 5-phosphate + NADPH + H+ (R03313, EC 1.2.1.41). Catalysed by glutamate-5-semialdehyde dehydrogenase: PY247_08305.
(3) L-Glutamate 5-semialdehyde <=> (S)-1-Pyrroline-5-carboxylate. L-Glutamate 5-semialdehyde <=> (S)-1-Pyrroline-5-carboxylate + H2O (R03314). Non-enzymatic.
(4) (S)-1-Pyrroline-5-carboxylate <=> L-Proline. Reaction R01251.

Hydroxyproline degradation, trans-4-hydroxy-L-proline => 2-oxoglutarate (module M00948, partly present):
(1) Hydroxyproline <=> cis-4-Hydroxy-D-proline. Reaction R03296.
(2) cis-4-Hydroxy-D-proline <=> 1-Pyrroline-4-hydroxy-2-carboxylate. Reaction R11428.
(3) 1-Pyrroline-4-hydroxy-2-carboxylate <=> 2,5-Dioxopentanoate. 1-Pyrroline-4-hydroxy-2-carboxylate + H2O <=> 2,5-Dioxopentanoate + Ammonia (R02280, EC 3.5.4.22). Catalysed by 1-pyrroline-4-hydroxy-2-carboxylate deaminase: PY247_17900.
(4) 2,5-Dioxopentanoate <=> 2-Oxoglutarate. 2,5-Dioxopentanoate + NADP+ + H2O <=> 2-Oxoglutarate + NADPH + H+ (R00264, EC 1.2.1.26). Catalysed by 2,5-dioxopentanoate dehydrogenase: PY247_15235, PY247_17830.

UDP-GalNAcA biosynthesis, UDP-GlcNAc => UDP-GalNAcA (module M01036, partly present):
(1) UDP-N-acetyl-alpha-D-glucosamine <=> UDP-N-acetyl-2-amino-2-deoxy-D-glucuronate. UDP-N-acetyl-alpha-D-glucosamine + 2 NAD+ + H2O <=> UDP-N-acetyl-2-amino-2-deoxy-D-glucuronate + 2 NADH + 2 H+ (R00421, EC 1.1.1.136). Catalysed by UDP-N-acetyl-D-glucosamine/UDP-N-acetyl-D-galactosamine dehydrogenase: tviB (PY247_07250).
(2) UDP-N-acetyl-2-amino-2-deoxy-D-glucuronate <=> UDP-N-acetyl-D-galactosaminuronic acid. Reaction R08706.
(3) From the substrate of step 1: UDP-N-acetyl-alpha-D-glucosamine <=> UDP-N-acetyl-D-galactosamine. Reaction R00418.
(4) UDP-N-acetyl-D-galactosamine <=> UDP-N-acetyl-D-galactosaminuronic acid. UDP-N-acetyl-D-galactosamine + 2 NAD+ + H2O <=> UDP-N-acetyl-D-galactosaminuronic acid + 2 NADH + 2 H+ (R06894, EC 1.1.1.-). Catalysed by UDP-N-acetyl-D-glucosamine/UDP-N-acetyl-D-galactosamine dehydrogenase: tviB.

Dimethylsulfoniopropionate (DMSP) degradation, demethylation pathway, DMSP => methanethiol (module M00990, partly present):
(1) S,S-Dimethyl-beta-propiothetin <=> 3-(Methylthio)propanoate. Reaction R10333.
(2) 3-(Methylthio)propanoate <=> 3-(Methylthio)propanoyl-CoA. ATP + 3-(Methylthio)propanoate + CoA <=> AMP + Diphosphate + 3-(Methylthio)propanoyl-CoA (R10820, EC 6.2.1.44). Catalysed by 3-(methylthio)propionyl---CoA ligase: PY247_09095.
(3) 3-(Methylthio)propanoyl-CoA <=> 3-(Methylthio)acryloyl-CoA. 3-(Methylthio)propanoyl-CoA + Acceptor <=> 3-(Methylthio)acryloyl-CoA + Reduced acceptor (R11130, EC 1.3.99.41). Catalysed by 3-(methylsulfanyl)propanoyl-CoA dehydrogenase: PY247_01980, PY247_07620.
(4) 3-(Methylthio)acryloyl-CoA <=> Methanethiol + Acetaldehyde. Reaction R10936.

Further reactions:
* Acetyl-[acyl-carrier protein] + Malonyl-[acyl-carrier protein] <=> Acetoacetyl-[acp]. Acetyl-[acyl-carrier protein] + Malonyl-[acyl-carrier protein] <=> Acetoacetyl-[acp] + CO2 + Acyl-carrier protein (R04355, EC 2.3.1.179, 2.3.1.41). Catalysed by 3-oxoacyl-[acyl-carrier-protein] synthase I: PY247_02225, PY247_10840; 3-oxoacyl-[acyl-carrier-protein] synthase II: PY247_02210.
* Acetoacetyl-[acp] <=> (3R)-3-Hydroxybutanoyl-[acyl-carrier protein]. (3R)-3-Hydroxybutanoyl-[acyl-carrier protein] + NADP+ <=> Acetoacetyl-[acp] + NADPH + H+ (R04533, EC 1.1.1.100). Catalysed by 3-oxoacyl-[acyl-carrier protein] reductase: PY247_02215, PY247_03090, PY247_05810, fabG, PY247_12080, PY247_19115.
* (3R)-3-Hydroxybutanoyl-[acyl-carrier protein] <=> But-2-enoyl-[acyl-carrier protein]. (3R)-3-Hydroxybutanoyl-[acyl-carrier protein] <=> But-2-enoyl-[acyl-carrier protein] + H2O (R04428, EC 4.2.1.59). Catalysed by 3-hydroxyacyl-[acyl-carrier-protein] dehydratase: fabZ.
* Butyryl-[acp] + Malonyl-[acyl-carrier protein] <=> 3-Oxohexanoyl-[acp]. Butyryl-[acp] + Malonyl-[acyl-carrier protein] <=> 3-Oxohexanoyl-[acp] + CO2 + Acyl-carrier protein (R04952, EC 2.3.1.179, 2.3.1.41). Catalysed by 3-oxoacyl-[acyl-carrier-protein] synthase I: PY247_02225, PY247_10840; 3-oxoacyl-[acyl-carrier-protein] synthase II: PY247_02210.
* 3-Oxohexanoyl-[acp] <=> (3R)-3-Hydroxyhexanoyl-[acyl-carrier protein]. (3R)-3-Hydroxyhexanoyl-[acyl-carrier protein] + NADP+ <=> 3-Oxohexanoyl-[acp] + NADPH + H+ (R04953, EC 1.1.1.100). Catalysed by 3-oxoacyl-[acyl-carrier protein] reductase: PY247_02215, PY247_03090, PY247_05810, fabG, PY247_12080, PY247_19115.
* (3R)-3-Hydroxyhexanoyl-[acyl-carrier protein] <=> trans-Hex-2-enoyl-[acp]. (3R)-3-Hydroxyhexanoyl-[acyl-carrier protein] <=> trans-Hex-2-enoyl-[acp] + H2O (R04954, EC 4.2.1.59). Catalysed by 3-hydroxyacyl-[acyl-carrier-protein] dehydratase: fabZ.
* Hexanoyl-[acp] + Malonyl-[acyl-carrier protein] <=> 3-Oxooctanoyl-[acp]. Hexanoyl-[acp] + Malonyl-[acyl-carrier protein] <=> 3-Oxooctanoyl-[acp] + CO2 + Acyl-carrier protein (R04957, EC 2.3.1.179, 2.3.1.41). Catalysed by 3-oxoacyl-[acyl-carrier-protein] synthase I: PY247_02225, PY247_10840; 3-oxoacyl-[acyl-carrier-protein] synthase II: PY247_02210.
* 3-Oxooctanoyl-[acp] <=> (3R)-3-Hydroxyoctanoyl-[acyl-carrier protein]. (3R)-3-Hydroxyoctanoyl-[acyl-carrier protein] + NADP+ <=> 3-Oxooctanoyl-[acp] + NADPH + H+ (R04536, EC 1.1.1.100). Catalysed by 3-oxoacyl-[acyl-carrier protein] reductase: PY247_02215, PY247_03090, PY247_05810, fabG, PY247_12080, PY247_19115.
* (3R)-3-Hydroxyoctanoyl-[acyl-carrier protein] <=> trans-Oct-2-enoyl-[acp]. (3R)-3-Hydroxyoctanoyl-[acyl-carrier protein] <=> trans-Oct-2-enoyl-[acp] + H2O (R04537, EC 4.2.1.59). Catalysed by 3-hydroxyacyl-[acyl-carrier-protein] dehydratase: fabZ.
* Octanoyl-[acp] + Malonyl-[acyl-carrier protein] <=> 3-Oxodecanoyl-[acp]. Octanoyl-[acp] + Malonyl-[acyl-carrier protein] <=> 3-Oxodecanoyl-[acp] + CO2 + Acyl-carrier protein (R04960, EC 2.3.1.179, 2.3.1.41). Catalysed by 3-oxoacyl-[acyl-carrier-protein] synthase I: PY247_02225, PY247_10840; 3-oxoacyl-[acyl-carrier-protein] synthase II: PY247_02210.
* 3-Oxodecanoyl-[acp] <=> (3R)-3-Hydroxydecanoyl-[acyl-carrier protein]. (3R)-3-Hydroxydecanoyl-[acyl-carrier protein] + NADP+ <=> 3-Oxodecanoyl-[acp] + NADPH (R04534, EC 1.1.1.100). Catalysed by 3-oxoacyl-[acyl-carrier protein] reductase: PY247_02215, PY247_03090, PY247_05810, fabG, PY247_12080, PY247_19115.
* (3R)-3-Hydroxydecanoyl-[acyl-carrier protein] <=> trans-Dec-2-enoyl-[acp]. (3R)-3-Hydroxydecanoyl-[acyl-carrier protein] <=> trans-Dec-2-enoyl-[acp] + H2O (R04535, EC 4.2.1.59). Catalysed by 3-hydroxyacyl-[acyl-carrier-protein] dehydratase: fabZ.
* Decanoyl-[acp] + Malonyl-[acyl-carrier protein] <=> 3-Oxododecanoyl-[acp]. Decanoyl-[acp] + Malonyl-[acyl-carrier protein] <=> 3-Oxododecanoyl-[acp] + CO2 + Acyl-carrier protein (R04963, EC 2.3.1.179, 2.3.1.41). Catalysed by 3-oxoacyl-[acyl-carrier-protein] synthase I: PY247_02225, PY247_10840; 3-oxoacyl-[acyl-carrier-protein] synthase II: PY247_02210.
* 3-Oxododecanoyl-[acp] <=> (3R)-3-Hydroxydodecanoyl-[acyl-carrier protein]. (3R)-3-Hydroxydodecanoyl-[acyl-carrier protein] + NADP+ <=> 3-Oxododecanoyl-[acp] + NADPH + H+ (R04964, EC 1.1.1.100). Catalysed by 3-oxoacyl-[acyl-carrier protein] reductase: PY247_02215, PY247_03090, PY247_05810, fabG, PY247_12080, PY247_19115.
* (3R)-3-Hydroxydodecanoyl-[acyl-carrier protein] <=> trans-Dodec-2-enoyl-[acp]. (3R)-3-Hydroxydodecanoyl-[acyl-carrier protein] <=> trans-Dodec-2-enoyl-[acp] + H2O (R04965, EC 4.2.1.59). Catalysed by 3-hydroxyacyl-[acyl-carrier-protein] dehydratase: fabZ.
* Dodecanoyl-[acyl-carrier protein] + Malonyl-[acyl-carrier protein] <=> 3-Oxotetradecanoyl-[acp]. Dodecanoyl-[acyl-carrier protein] + Malonyl-[acyl-carrier protein] <=> 3-Oxotetradecanoyl-[acp] + CO2 + Acyl-carrier protein (R04726, EC 2.3.1.179, 2.3.1.41). Catalysed by 3-oxoacyl-[acyl-carrier-protein] synthase I: PY247_02225, PY247_10840; 3-oxoacyl-[acyl-carrier-protein] synthase II: PY247_02210.
* 3-Oxotetradecanoyl-[acp] <=> (3R)-3-Hydroxytetradecanoyl-[acyl-carrier protein]. (3R)-3-Hydroxytetradecanoyl-[acyl-carrier protein] + NADP+ <=> 3-Oxotetradecanoyl-[acp] + NADPH + H+ (R04566, EC 1.1.1.100). Catalysed by 3-oxoacyl-[acyl-carrier protein] reductase: PY247_02215, PY247_03090, PY247_05810, fabG, PY247_12080, PY247_19115.
* (3R)-3-Hydroxytetradecanoyl-[acyl-carrier protein] <=> trans-Tetradec-2-enoyl-[acp]. (3R)-3-Hydroxytetradecanoyl-[acyl-carrier protein] <=> trans-Tetradec-2-enoyl-[acp] + H2O (R04568, EC 4.2.1.59). Catalysed by 3-hydroxyacyl-[acyl-carrier-protein] dehydratase: fabZ.
* Tetradecanoyl-[acp] + Malonyl-[acyl-carrier protein] <=> 3-Oxohexadecanoyl-[acp]. Tetradecanoyl-[acp] + Malonyl-[acyl-carrier protein] <=> 3-Oxohexadecanoyl-[acp] + CO2 + Acyl-carrier protein (R04968, EC 2.3.1.179, 2.3.1.41). Catalysed by 3-oxoacyl-[acyl-carrier-protein] synthase I: PY247_02225, PY247_10840; 3-oxoacyl-[acyl-carrier-protein] synthase II: PY247_02210.
* 3-Oxohexadecanoyl-[acp] <=> (3R)-3-Hydroxypalmitoyl-[acyl-carrier protein]. (3R)-3-Hydroxypalmitoyl-[acyl-carrier protein] + NADP+ <=> 3-Oxohexadecanoyl-[acp] + NADPH + H+ (R04543, EC 1.1.1.100). Catalysed by 3-oxoacyl-[acyl-carrier protein] reductase: PY247_02215, PY247_03090, PY247_05810, fabG, PY247_12080, PY247_19115.
* (3R)-3-Hydroxypalmitoyl-[acyl-carrier protein] <=> trans-Hexadec-2-enoyl-[acp]. (3R)-3-Hydroxypalmitoyl-[acyl-carrier protein] <=> trans-Hexadec-2-enoyl-[acp] + H2O (R04544, EC 4.2.1.59). Catalysed by 3-hydroxyacyl-[acyl-carrier-protein] dehydratase: fabZ.
* (25R)-3alpha,7alpha,12alpha-Trihydroxy-5beta-cholestan-26-oyl-CoA <=> (25S)-3alpha,7alpha,12alpha-Trihydroxy-5beta-cholestan-26-oyl-CoA (R08734, EC 5.1.99.4). Catalysed by alpha-methylacyl-CoA racemase: PY247_01755.
* (25R)-3alpha,7alpha-Dihydroxy-5beta-cholestanoyl-CoA <=> (25S)-3alpha,7alpha-Dihydroxy-5beta-cholestanoyl-CoA (R08739, EC 5.1.99.4). Catalysed by alpha-methylacyl-CoA racemase: PY247_01755.
* Acetyl-CoA <=> Malonyl-CoA. ATP + Acetyl-CoA + HCO3- <=> ADP + Orthophosphate + Malonyl-CoA (R00742, EC 6.4.1.2). Catalysed by acetyl-CoA carboxylase carboxyl transferase subunit beta: accD (PY247_01865); acetyl-CoA carboxylase biotin carboxyl carrier protein: accB (PY247_17800); acetyl-CoA/propionyl-CoA/long-chain acyl-CoA carboxylase, biotin carboxylase, biotin carboxyl carrier protein: PY247_20735.
* 3-Hydroxypropionyl-CoA <=> Propenoyl-CoA. 3-Hydroxypropionyl-CoA <=> Propenoyl-CoA + H2O (R03045, EC 4.2.1.17). Catalysed by enoyl-CoA hydratase: PY247_04870, PY247_19740; 3-hydroxyacyl-CoA dehydrogenase / enoyl-CoA hydratase / 3-hydroxybutyryl-CoA epimerase / enoyl-CoA isomerase: fadB.
* Propanoyl-CoA <=> (S)-Methylmalonyl-CoA. ATP + Propanoyl-CoA + HCO3- <=> ADP + Orthophosphate + (S)-Methylmalonyl-CoA (R01859, EC 6.4.1.3). Catalysed by acetyl-CoA/propionyl-CoA/long-chain acyl-CoA carboxylase, biotin carboxylase, biotin carboxyl carrier protein: PY247_20735.
* Malonyl-CoA + Acyl-carrier protein <=> Malonyl-[acyl-carrier protein]. Malonyl-CoA + Acyl-carrier protein <=> CoA + Malonyl-[acyl-carrier protein] (R01626, EC 2.3.1.39). Catalysed by [acyl-carrier-protein] S-malonyltransferase: fabD (PY247_10235).
* 3-Oxo-OPC8-CoA <=> OPC6-CoA. OPC6-CoA + Acetyl-CoA <=> CoA + 3-Oxo-OPC8-CoA (R07891, EC 2.3.1.16). Catalysed by acetyl-CoA acyltransferase: fadA.
* 3-Oxo-OPC6-CoA <=> OPC4-CoA. OPC4-CoA + Acetyl-CoA <=> CoA + 3-Oxo-OPC6-CoA (R07895, EC 2.3.1.16). Catalysed by acetyl-CoA acyltransferase: fadA.
* 3-Oxo-OPC4-CoA <=> (+)-7-Isojasmonic acid CoA. (+)-7-Isojasmonic acid CoA + Acetyl-CoA <=> CoA + 3-Oxo-OPC4-CoA (R07899, EC 2.3.1.16). Catalysed by acetyl-CoA acyltransferase: fadA.
* 2-Oxoglutarate <=> L-Glutamate. L-Glutamate + NADP+ + H2O <=> 2-Oxoglutarate + Ammonia + NADPH + H+ (R00248, EC 1.4.1.13, 1.4.1.3, 1.4.1.4). Catalysed by glutamate dehydrogenase (NAD(P)+): PY247_12215, PY247_14190; glutamate dehydrogenase (NADP+): gdhA (PY247_21555); glutamate synthase (NADPH) large chain: gltB (PY247_07140).
* 5'-Methylthioadenosine <=> 5-Methylthio-D-ribose. 5'-Methylthioadenosine + H2O <=> Adenine + 5-Methylthio-D-ribose (R01401, EC 3.2.2.9). Catalysed by adenosylhomocysteine nucleosidase: PY247_05390, PY247_09920.
* 4-Methylthio-2-oxobutanoic acid <=> L-Methionine. 4-Methylthio-2-oxobutanoic acid + L-Glutamate <=> L-Methionine + 2-Oxoglutarate (R07396, EC 2.6.1.57). Catalysed by aromatic-amino-acid transaminase: PY247_05115.
* 5-Oxopentanoate <=> Glutarate. 5-Oxopentanoate + NAD+ + H2O <=> Glutarate + NADH + H+ (R02401, EC 1.2.1.20). Catalysed by succinate-semialdehyde dehydrogenase / glutarate-semialdehyde dehydrogenase: PY247_02805, PY247_19575.
* Hydroxypyruvate <=> D-Glycerate. D-Glycerate + NAD+ <=> Hydroxypyruvate + NADH + H+ (R01388, EC 1.1.1.81). Catalysed by glyoxylate/hydroxypyruvate/2-ketogluconate reductase: PY247_20615.
* 2-Phosphoglycolate <=> Glycolate. 2-Phosphoglycolate + H2O <=> Glycolate + Orthophosphate (R01334, EC 3.1.3.18). Catalysed by phosphoglycolate phosphatase: PY247_03010, PY247_03690, PY247_10260.
* Hydroxypyruvate <=> D-Glycerate. D-Glycerate + NADP+ <=> Hydroxypyruvate + NADPH + H+ (R01392, EC 1.1.1.79, 1.1.1.81). Catalysed by glyoxylate/hydroxypyruvate/2-ketogluconate reductase: PY247_20615.
* Glycine <=> Ammonia. Glycine + Tetrahydrofolate + NAD+ <=> 5,10-Methylenetetrahydrofolate + Ammonia + CO2 + NADH + H+ (R01221, EC 1.4.1.27). Catalysed by dihydrolipoyl dehydrogenase: lpdA; glycine cleavage system H protein: gcvH (PY247_18520).
* Uridine <=> alpha-D-Ribose 1-phosphate. Uridine + Orthophosphate <=> Uracil + alpha-D-Ribose 1-phosphate (R01876, EC 2.4.2.2). Catalysed by purine/pyrimidine-nucleoside phosphorylase: PY247_03445.
* 2-Polyprenylphenol <=> 2-Polyprenyl-6-hydroxyphenol. 2-Polyprenylphenol + NADPH + H+ + Oxygen <=> 2-Polyprenyl-6-hydroxyphenol + NADP+ + H2O (R08768, EC 1.14.13.240). Catalysed by 2-polyprenylphenol 6-hydroxylase: PY247_21360.
* 2-Polyprenyl-6-methoxyphenol <=> 2-Methoxy-6-all-trans-polyprenyl-1,4-benzoquinol. 2-Polyprenyl-6-methoxyphenol + Oxygen <=> 2-Methoxy-6-all-trans-polyprenyl-1,4-benzoquinol + H2O (R12658, EC 1.14.13.-). Catalysed by 2-octaprenyl-6-methoxyphenol hydroxylase: ubiH (PY247_21365).
* 5-Methoxy-2-methyl-3-(all-trans-polyprenyl)benzene-1,4-diol <=> 3-Demethylubiquinol. 5-Methoxy-2-methyl-3-(all-trans-polyprenyl)benzene-1,4-diol + Reduced acceptor + Oxygen <=> 3-Demethylubiquinol + Acceptor + H2O (R12067, EC 1.14.99.60). Catalysed by 3-demethoxyubiquinol 3-hydroxylase: coq7 (PY247_14905).
* UDP-glucose <=> UDP-glucuronate. UDP-glucose + H2O + 2 NAD+ <=> UDP-glucuronate + 2 NADH + 2 H+ (R00286, EC 1.1.1.22). Catalysed by UDPglucose 6-dehydrogenase: PY247_05155.
* Cob(II)yrinate a,c diamide <=> Adenosyl cobyrinate a,c diamide. 2 ATP + 2 Cob(II)yrinate a,c diamide + [Reduced NADPH---hemoprotein reductase] <=> 2 Triphosphate + 2 Adenosyl cobyrinate a,c diamide + [Oxidized NADPH---hemoprotein reductase] (R12184, EC 2.5.1.17). Catalysed by cob(I)alamin adenosyltransferase: PY247_01925.
* Dimethylbenzimidazole <=> N1-(5-Phospho-alpha-D-ribosyl)-5,6-dimethylbenzimidazole. Nicotinate D-ribonucleotide + Dimethylbenzimidazole <=> Nicotinate + N1-(5-Phospho-alpha-D-ribosyl)-5,6-dimethylbenzimidazole + H+ (R04148, EC 2.4.2.21). Catalysed by nicotinate-nucleotide--dimethylbenzimidazole phosphoribosyltransferase: cobT (PY247_17200).
* N1-(5-Phospho-alpha-D-ribosyl)-5,6-dimethylbenzimidazole <=> alpha-Ribazole. N1-(5-Phospho-alpha-D-ribosyl)-5,6-dimethylbenzimidazole + H2O <=> alpha-Ribazole + Orthophosphate (R04594, EC 3.1.3.73). Catalysed by alpha-ribazole phosphatase: PY247_17195.
